One subsystem of Path2Models BMID000000141239, a genome-scale metabolic model of Clostridium beijerinckii (strain ATCC 51743 / NCIMB 8052): 31 reactions and 43 genes.
The model assigns no subsystems; reactions are grouped by the KEGG pathway of their KEGG reaction, so a group may be only a fragment of its pathway. Arrows are two-way because the pipeline did not curate directions.

1. alpha-D-Glucose 1-phosphate 1,6-phosphomutase, EC 5.4.2.10, 5.4.2.2, 5.4.2.5, 5.4.2.6, 5.4.2.8
   alpha-D-glucose 6-phosphate(2-) <=> alpha-D-glucose 1-phosphate(2-)  (intracellular)
   Genes: Cbei_0983 or MetaCyc_GHL5_1055_MONOMER
   KEGG R00959

2. UTP:alpha-D-glucose-1-phosphate uridylyltransferase, EC 2.7.7.9
   H(+) + diphosphate(3-) + UDP-D-glucose(2-) <=> H(+) + UTP (3-) + alpha-D-glucose 1-phosphate(2-)  (intracellular)
   Genes: Cbei_1727 or Cbei_4618 or MetaCyc_GHL5_1803_MONOMER
   KEGG R00289

3. UDP-glucose:alpha-D-galactose-1-phosphate uridylyltransferase, EC 2.7.7.12
   alpha-D-galactose 1-phosphate(2-) + UDP-D-glucose(2-) <=> alpha-D-glucose 1-phosphate(2-) + UDP-alpha-D-galactose  (intracellular)
   Genes: Cbei_4421 or MetaCyc_GHL5_4523_MONOMER
   KEGG R00955

4. UDP-glucose 4-epimerase, EC 5.1.3.2
   UDP-D-glucose(2-) <=> UDP-alpha-D-galactose  (intracellular)
   Genes: Cbei_4420 or MetaCyc_GHL5_4522_MONOMER
   KEGG R00291

5. UTP:alpha-D-galactose-1-phosphate uridylyltransferase, EC 2.7.7.10
   H(+) + diphosphate(3-) + UDP-alpha-D-galactose <=> H(+) + UTP (3-) + alpha-D-galactose 1-phosphate(2-)  (intracellular)
   Genes: Cbei_4421 or MetaCyc_GHL5_4523_MONOMER
   KEGG R00502

6. ATP:D-galactose 1-phosphotransferase, EC 2.7.1.6
   H(+) + alpha-D-galactose 1-phosphate(2-) + ADP <=> ATP + D-galactopyranose  (intracellular)
   Genes: Cbei_4419
   KEGG R01092

7. R03634, EC 3.2.1.22
   raffinose + D-galactopyranose <=> stachyose + H2O  (intracellular)
   Genes: Cbei_4359 or Cbei_4441 or Cbei_4442
   KEGG R03634, R06152

8. Stachyose fructohydrolase, EC 3.2.1.26
   stachyose + H2O <=> beta-D-fructofuranose + manninotriose  (intracellular)
   Genes: Cbei_3773 or Cbei_3877 or Cbei_5010
   KEGG R03635, R06101

9. R05549, EC 3.2.1.22
   melibiose + D-galactopyranose <=> manninotriose + H2O  (intracellular)
   Genes: Cbei_4359 or Cbei_4441 or Cbei_4442
   KEGG R05549, R06096

10. sucrose glucohydrolase, EC 3.2.1.10, 3.2.1.20, 3.2.1.26, 3.2.1.48
   sucrose + H2O <=> beta-D-fructofuranose + D-glucopyranose  (intracellular)
   Genes: Cbei_1443 or Cbei_4653 or Cbei_0735 or Cbei_1444
   KEGG R00801, R06087

11. Raffinose fructohydrolase, EC 3.2.1.26
   H2O + raffinose <=> melibiose + beta-D-fructofuranose  (intracellular)
   Genes: Cbei_3773 or Cbei_3877 or Cbei_5010
   KEGG R02410, R06100

12. melibiose galactohydrolase, EC 3.2.1.20, 3.2.1.22
   melibiose + H2O <=> D-glucopyranose + D-galactopyranose  (intracellular)
   Genes: Cbei_4359 or Cbei_4441 or Cbei_4442
   KEGG R01101, R06091

13. Raffinose galactohydrolase, EC 3.2.1.22
   H2O + raffinose <=> sucrose + D-galactopyranose  (intracellular)
   Genes: Cbei_4359 or Cbei_4441 or Cbei_4442
   KEGG R01103, R06070

14. Galactosylglycerol galactohydrolase, EC 3.2.1.22
   H2O + 3-beta-D-galactosyl-sn-glycerol <=> alditol + D-galactopyranose  (intracellular)
   Genes: Cbei_4359 or Cbei_4441 or Cbei_4442
   KEGG R01104

15. Epimelibiose galactohydrolase, EC 3.2.1.22
   H2O + Epimelibiose <=> D-mannopyranose + D-galactopyranose  (intracellular)
   Genes: Cbei_4359 or Cbei_4441 or Cbei_4442
   KEGG R01329, R06142

16. Melibiitol galactohydrolase, EC 3.2.1.22
   H2O + 1-O-β-D-glucopyranosyl-D-mannitol <=> D-glucitol + D-galactopyranose  (intracellular)
   Genes: Cbei_4359 or Cbei_4441 or Cbei_4442
   KEGG R02926

17. 3-O-alpha-D-Galactosyl-1D-myo-inositol galactohydrolase, EC 3.2.1.22
   H2O + alpha-D-galactosyl-(1->3)-1D-myo-inositol <=> myo-inositol + D-galactopyranose  (intracellular)
   Genes: Cbei_4359 or Cbei_4441 or Cbei_4442
   KEGG R01194, R06093

18. Lactose galactohydrolase, EC 3.2.1.108, 3.2.1.23
   H2O + lactose <=> D-galactopyranose + alpha-D-glucose  (intracellular)
   Genes: Cbei_1236
   KEGG R01678, R06098

19. ATP:alpha-D-glucose 6-phosphotransferase, EC 2.7.1.1, 2.7.1.2
   H(+) + alpha-D-glucose 6-phosphate(2-) + ADP <=> ATP + alpha-D-glucose  (intracellular)
   Genes: Cbei_3517 or Cbei_4565 or Cbei_4895
   KEGG R01786

20. alpha-D-Glucose 6-phosphate phosphohydrolase, EC 3.1.3.9
   H2O + alpha-D-glucose 6-phosphate(2-) <=> phosphate + alpha-D-glucose  (intracellular)
   Genes: Cbei_3517 or Cbei_4565 or Cbei_4895
   KEGG R01788

21. Galactan galactohydrolase, EC 3.2.1.23
   H2O + galactan <=> galactan + D-galactopyranose  (intracellular)
   Genes: Cbei_1232 or Cbei_1236
   KEGG R01105, R06202

22. UTP:D-Tagatose 6-phosphate 1-phosphotransferase, EC 2.7.1.11
   2 H(+) + D-tagatose 1,6-bisphosphate + UDP <=> UTP (3-) + D-tagatofuranose 6-phosphate(2-)  (intracellular)
   Genes: Cbei_0584 or Cbei_0998 or Cbei_4852
   KEGG R03238

23. ATP:D-tagatose-6-phosphate 1-phosphotransferase, EC 2.7.1.11, 2.7.1.144, 2.7.1.145, 2.7.1.56
   H(+) + D-tagatose 1,6-bisphosphate + ADP <=> ATP + D-tagatofuranose 6-phosphate(2-)  (intracellular)
   Genes: Cbei_0584 or Cbei_0998 or Cbei_4852
   KEGG R03236

24. CTP:D-Tagatose 6-phosphate 1-phosphotransferase, EC 2.7.1.11
   2 H(+) + D-tagatose 1,6-bisphosphate + CDP <=> CTP(3-) + D-tagatofuranose 6-phosphate(2-)  (intracellular)
   Genes: Cbei_0584 or Cbei_0998 or Cbei_4852
   KEGG R03237

25. ITP:D-Tagatose 6-phosphate 1-phosphotransferase, EC 2.7.1.11
   2 H(+) + D-tagatose 1,6-bisphosphate + IDP <=> ITP(3-) + D-tagatofuranose 6-phosphate(2-)  (intracellular)
   Genes: Cbei_0584 or Cbei_0998 or Cbei_4852
   KEGG R03239

26. UDP-D-galactopyranose furanomutase, EC 5.4.99.9
   UDP-alpha-D-galactose <=> UDP-alpha-D-galactofuranose  (intracellular)
   KEGG R00505

27. Protein-N(pai)-phosphohistidine:sugar N(pai)-phosphotransferase, EC 2.7.1.69
   2 H(+) + galactitol 1-phosphate + Protein histidine <=> galactitol + Protein N(pi)-phospho-L-histidine  (intracellular)
   Genes: Cbei_0220 or Cbei_0221 or Cbei_0222 or Cbei_0541 or Cbei_0542 or Cbei_0543 or Cbei_2498 or Cbei_2499 or Cbei_2500
   KEGG R05570

28. Protein-N(pai)-phosphohistidine:N-Acetyl-D-galactosamine N(pai)-phosphotransferase, EC 2.7.1.69
   2 H(+) + Protein histidine + N-acetyl-D-galactosamine 6-phosphate <=> N-acetyl-D-galactosamine + Protein N(pi)-phospho-L-histidine  (intracellular)
   Genes: Cbei_2905
   KEGG R08366

29. Protein-N(pai)-phosphohistidine:D-Galactosamine N(pai)-phosphotransferase, EC 2.7.1.69
   2 H(+) + D-galactosamine 6-phosphate + Protein histidine <=> Protein N(pi)-phospho-L-histidine + D-Chondrosamine  (intracellular)
   Genes: Cbei_2905 or Cbei_2906 or Cbei_2907 or Cbei_2908
   KEGG R08367

30. D-Galactonate hydro-lyase, EC 4.2.1.6
   D-galactonate <=> 2-dehydro-3-deoxy-D-galactonate + H2O  (intracellular)
   Genes: Cbei_4845
   KEGG R03033

31. N-acetyl-D-galactosamine 6-phosphate amidohydrolase, EC 3.5.1.25
   H2O + N-acetyl-D-galactosamine 6-phosphate <=> acetate + D-galactosamine 6-phosphate  (intracellular)
   Genes: MetaCyc_GHL5_4666_MONOMER
   KEGG R05168

Subsystem: Galactose metabolism